Lipoic acid metabolism in Actinoplanes missouriensis (strain ATCC 14538 / DSM 43046 / CBS 188.64 / JCM 3121 / NCIMB 12654 / NBRC 102363 / 431)
Subsystem of Path2Models BMID000000141067, a genome-scale metabolic model of Actinoplanes missouriensis (strain ATCC 14538 / DSM 43046 / CBS 188.64 / JCM 3121 / NCIMB 12654 / NBRC 102363 / 431). It holds 4 reactions and 3 genes.
The model assigns no subsystems; reactions are grouped by the KEGG pathway of their KEGG reaction, so a group may be only a fragment of its pathway. Arrows are two-way because the pipeline did not curate directions.

1. protein N6-(octanoyl)lysine:sulfur sulfurtransferase (MNXR60506_i), EC 2.8.1.8
   2 5'-deoxyadenosine + 2 L-methionine zwitterion + a [lipoyl-carrier protein] N6-lipoyl-L-lysine ⇌ 2 S-adenosyl-L-methionine + Protein N6-(octanoyl)lysine + 2 a sulfur acceptor  (intracellular)
   Genes: AMIS_13820

2. octanoyl-[acp]:protein N6-octanoyltransferase (MNXR48828_i), EC 2.3.1.181
   apoprotein + octanoyl-[acyl-carrier protein] ⇌ Protein N6-(octanoyl)lysine + holo-[acyl-carrier protein]  (intracellular)
   Genes: AMIS_13850 or AMIS_33300

3. lipoyl-[acp]:protein N6-lipoyltransferase (MNXR60508_i), EC 2.3.1.181
   holo-[acyl-carrier protein] + a [lipoyl-carrier protein] N6-lipoyl-L-lysine ⇌ Lipoyl-[acp] + apoprotein  (intracellular)
   Genes: AMIS_13850 or AMIS_33300

4. octanoyl-[acp]:sulfur sulfurtransferase (MNXR60507_i), EC 2.8.1.8
   2 5'-deoxyadenosine + 2 L-methionine zwitterion + Lipoyl-[acp] ⇌ 2 S-adenosyl-L-methionine + 2 a sulfur acceptor + octanoyl-[acyl-carrier protein]  (intracellular)
   Genes: AMIS_13820